Pathway: ABC transporters - Bradyrhizobium sp. ORS 278
KEGG pathway bra02010
Organism: Bradyrhizobium sp. ORS 278 (Prokaryotes > Bacteria > Alphaproteobacteria > Bradyrhizobium)
The steps and any description are KEGG's general ones. This genome's genes are matched to them by orthology.
Class: Environmental Information Processing > Membrane transport

The ATP-binding cassette (ABC) transporters form one of the largest known protein families, and are widespread in bacteria, archaea, and eukaryotes. They couple ATP hydrolysis to active transport of a wide variety of substrates such as ions, sugars, lipids, sterols, peptides, proteins, and drugs. The structure of a prokaryotic ABC transporter usually consists of three components; typically two integral membrane proteins each having six transmembrane segments, two peripheral proteins that bind and hydrolyze ATP, and a periplasmic (or lipoprotein) substrate-binding protein. Many of the genes for the three components form operons as in fact observed in many bacterial and archaeal genomes. On the other hand, in a typical eukaryotic ABC transporter, the membrane spanning protein and the ATP-binding protein are fused, forming a multi-domain protein with the membrane-spanning domain (MSD) and the nucleotide-binding domain (NBD).

[Interactions and regulation (reference wiring, genes placed by orthology)]
- Sulfate/Thiosulfate is linked to the complex of cysA + cysW + cysT (relation type not given).
- Orthophosphate is linked to the complex of pstB + pstA + pstC + pstS/conserved hypothetical protein (relation type not given).
- Nitrate/Nitrite/Cyanate is linked to the complex of nrtC/BRADO2773 [nrtC] + nrtB/BRADO2772 [nrtB] + nrtA/BRADO2771 [nrtA] (relation type not given).
- Orthophosphoric monoester is linked to the complex of phnC + BRADO5363 [phnE]/BRADO5364 [phnE] + BRADO5365 [phnD] (relation type not given).
- Lipopolysaccharide is linked to the complex of BRADO5181 [wzt] + BRADO5180 [wzm] (relation type not given).
- Alkanesulfonate is linked to the complex of ssuB group (ssuB, Putative ABC transporter, BRADO0533 [ssuB], BRADO1409 [ssuB], BRADO5549 [ssuB], BRADO6859 [ssuB], BRADO6990 [ssuB]) + putative ABC transporter group (putative ABC transporter, ssuC, Putative ABC transporter, BRADO0532 [ssuC], BRADO4364 [ssuC], BRADO5548 [ssuC], BRADO6860 [ssuC], BRADO6989 [ssuC]) + ssuA group (ssuA, Putative ABC transporter, conserved hypothetical protein, BRADO0531 [ssuA], BRADO1411 [ssuA], BRADO4365 [ssuA], BRADO5547 [ssuA], BRADO6991 [ssuA]) (relation type not given).
- L-Glutamate/L-Aspartate is linked to the complex of gltL + gltJ + gltK + gltI/BRADO2752 [gltI] (relation type not given).
- Molybdate is linked to the complex of Hypothetical protein/modC + modB + modA/BRADO5773 [modA]/BRADO6554 [modA] (relation type not given).
- L-Amino acid is linked to the complex of BRADO3910 [aapP] + BRADO3911 [aapM] + BRADO3912 [aapQ] + aapJ/BRADO3913 [aapJ] (relation type not given).
- Lipoprotein is linked to the complex of lolD + lolC/Putative ABC transporter (relation type not given).
- Putrescine is linked to the complex of potI + potG + potF + potH (relation type not given).
- Lipopolysaccharide is linked to the complex of BRADO0114 [lptB] + BRADO3326 [lptG] + BRADO3327 [lptF] (relation type not given).
- Heme is linked to the complex of ccmA + ccmB + ccmC (relation type not given).
- Maltose/Maltodextrin is linked to ugpC group (putative ABC transporter, ugpC, BRADO4393 [malK], BRADO3105 [msmX], BRADO4615 [msmX], BRADO4796 [msmX], BRADO4797 [msmX]) (relation type not given).
- Betaine/Choline/L-Proline is linked to the complex of BRADO5550 [opuA] + BRADO5551 [opuC] (relation type not given).
- Galactose oligosaccharide/Cyclomaltodextrin/Maltodextrin is linked to ugpC group (relation type not given).
- L-Valine/L-Leucine/L-Isoleucine is linked to the complex of livF group (livF, BRADO0498 [livF], BRADO2543 [livF], BRADO3410 [livF], BRADO3731 [livF], BRADO4579 [livF], BRADO5250 [livF], BRADO5268 [livF], BRADO5509 [livF], BRADO5593 [livF], BRADO5850 [livF], BRADO6802 [livF]) + ABC tranpsorter group (ABC tranpsorter, livG, braF, BRADO0499 [livG], BRADO2267 [livG], BRADO2542 [livG], BRADO3406 [livG], BRADO3730 [livG], BRADO4580 [livG], BRADO4783 [livG], BRADO5251 [livG], BRADO5263 [livG], BRADO5594 [livG], BRADO6803 [livG]) + livM group (ABC tranpsorter, livM, conserved hypothetical protein, BRADO2120 [livH], BRADO0496 [livM], BRADO0976 [livM], BRADO2270 [livM], BRADO2541 [livM], BRADO3408 [livM], BRADO3838 [livM], BRADO4581 [livM], BRADO4784 [livM], BRADO5266 [livM], BRADO5511 [livM], BRADO5595 [livM], BRADO5852 [livM], BRADO6804 [livM]) + ABC transporter group (ABC transporter, livH, putative ABC transporter, BRADO0497 [livH], BRADO0977 [livH], BRADO2120 [livH], BRADO2269 [livH], BRADO2540 [livH], BRADO3407 [livH], BRADO3839 [livH], BRADO4582 [livH], BRADO4785 [livH], BRADO5253 [livH], BRADO5265 [livH], BRADO5512 [livH], BRADO5596 [livH], BRADO5853 [livH], BRADO6805 [livH]) + Putative ABC transporter group (Putative ABC transporter, livK, hypothetical protein, conserved hypothetical protein, putative ABC transporter, BRADO0500 [livK], BRADO0527 [livK], BRADO0528 [livK], BRADO0645 [livK], BRADO0974 [livK], BRADO0975 [livK], BRADO2119 [livK], BRADO2139 [livK], BRADO2266 [livK], BRADO2325 [livK], BRADO2344 [livK], BRADO2539 [livK], BRADO2659 [livK], BRADO3045 [livK], BRADO3270 [livK], BRADO3840 [livK], BRADO4583 [livK], BRADO4787 [livK], BRADO4809 [livK], BRADO5379 [livK], BRADO5513 [livK], BRADO5597 [livK], BRADO5702 [livK], BRADO5759 [livK], BRADO5841 [livK], BRADO5851 [livK], BRADO5876 [livK], BRADO6047 [livK], BRADO6234 [livK], BRADO6574 [livK]) (relation type not given).
- Melibiose/Raffinose/Isomaltotriose is linked to the complex of BRADO3105 [msmX] group (ugpC, BRADO3105 [msmX], BRADO4615 [msmX], BRADO4796 [msmX], BRADO4797 [msmX]) + BRADO3563 [msmG] + BRADO3562 [msmF] + BRADO3561 [msmE] (relation type not given).
- Mannitol/D-Sorbitol is linked to the complex of ugpC group + putative ABC transporter + BRADO6619 [smoF] + BRADO6620 [smoE] (relation type not given).
- D-Methionine is linked to the complex of metN + metI + metQ/BRADO4278 [metQ] (relation type not given).
- Urea is linked to the complex of BRADO1035 [urtE] group (BRADO1035 [urtE], BRADO2652 [urtE], BRADO4072 [urtE], BRADO4854 [urtE], BRADO5870 [urtE], BRADO6893 [urtE]) + BRADO2653 [urtC] group (BRADO2653 [urtC], BRADO1034 [urtD], BRADO4073 [urtD], BRADO4855 [urtD], BRADO5871 [urtD], BRADO6894 [urtD]) + BRADO1033 [urtC] group (BRADO1033 [urtC], BRADO2653 [urtC], BRADO4074 [urtC], BRADO4856 [urtC], BRADO5872 [urtC], BRADO6895 [urtC]) + conserved hypothetical protein group (conserved hypothetical protein, BRADO1032 [urtB], BRADO4075 [urtB], BRADO4857 [urtB], BRADO5873 [urtB], BRADO6896 [urtB]) + BRADO0599 [urtA] group (conserved hypothetical protein, BRADO0599 [urtA], BRADO1031 [urtA], BRADO1863 [urtA], BRADO4076 [urtA], BRADO4077 [urtA], BRADO4858 [urtA], BRADO5874 [urtA], BRADO6897 [urtA]) (relation type not given).
- Sucrose/Maltose/alpha,alpha-Trehalose is linked to BRADO3105 [msmX] group (relation type not given).
- Digalacturonate is linked to the complex of BRADO4394 [aguG] + BRADO4395 [aguF] + BRADO4396 [aguE] (relation type not given).
- Dipeptide/Heme/5-Aminolevulinate is linked to the complex of dppE/BRADO0890 [dppF] + dppD/BRADO0891 [dppD] + dppC/BRADO0892 [dppC] + dppB/BRADO0893 [dppB] + dppA/BRADO0894 [dppA] (relation type not given).
- alpha,alpha-Trehalose/Maltose is linked to putative ABC transporter/BRADO4393 [malK] (relation type not given).
- Cellobiose is linked to BRADO3105 [msmX] group (relation type not given).
- alpha-1,5-L-Arabinobiose/alpha-1,5-L-Arabinotriose/alpha-1,5-L-Arabinotetraose is linked to BRADO3105 [msmX] group (relation type not given).
- Chitobiose is linked to BRADO3105 [msmX] group (relation type not given).
- Phospholipid is linked to the complex of BRADO5085 [mlaF]/BRADO5303 [mlaF] + BRADO5086 [mlaE]/BRADO5304 [mlaE] + conserved hypothetical protein/BRADO5084 [mlaD]/BRADO5302 [mlaD] (relation type not given).
- D-Glucose/D-Mannose is linked to BRADO3105 [msmX] group (relation type not given).
- Adenosine/Inosine/Uridine is linked to the complex of BRADO1744 [bmpA]/BRADO4244 [bmpA] + BRADO1745 [nupC]/BRADO4246 [nupC] + BRADO1747 [nupA]/BRADO4248 [nupA] + BRADO1746 [nupB]/BRADO4245 [nupB] (relation type not given).
- AI-2/D-Ribose/D-Xylose is linked to the complex of rbsA group (rbsA, putative sugar ABC transporter, BRADO1928 [rbsA], BRADO4164 [rbsA], BRADO5633 [rbsA], BRADO6756 [rbsA]) + rbsC group (rbsC, putative sugar ABC transporter, BRADO1929 [rbsC], BRADO1930 [rbsC], BRADO4165 [rbsC], BRADO5632 [rbsC], BRADO6757 [rbsC]) + putative sugar ABC transporter group (ABC transporter, putative sugar ABC transporter, BRADO1927 [rbsB], BRADO2363 [rbsB], BRADO4163 [rbsB], BRADO5634 [rbsB], BRADO6758 [rbsB]) (relation type not given).
- D-Galactofuranose is linked to the complex of ytfQ + BRADO1808 [ytfR] + ytfT/BRADO1810 [ytfT] (relation type not given).
- sn-Glycerol 3-phosphate is linked to the complex of BRADO0107 [ugpC] + BRADO0106 [ugpE] + BRADO0105 [ugpA] + Putative ABC transporter/BRADO0104 [ugpB] (relation type not given).
- Glycerol is linked to the complex of BRADO1909 [glpS] + BRADO1912 [glpQ] + BRADO1911 [glpP] + BRADO1914 [glpV] + BRADO1910 [glpT] (relation type not given).

[Genes]
- sbp (BRADO1070): sulfate transport protein (ABC superfamily, peri_bind) [K23163]
- cysT (BRADO1071): sulfate/thiosulfate transport protein (ABC superfamily, membrane) [K02046]
- cysW (BRADO1072): sulfate/thiosulfate permease W protein (ABC superfamily, membrane) [K02047]
- cysA (BRADO1073): sulfate/thiosulfate ABC transporter, ATP-binding component [K02045; EC 7.3.2.3]
- nrtA (BRADO2471): ABC transporter nitrate-binding protein (nrtA) [K15576]
- BRADO2771: putative nitrate ABC transporter (Substrate-binding protein) (ntrA-like protein) [K15576]
- nrtB (BRADO2472): nitrate transport permease protein (nrtB) [K15577]
- BRADO2772: putative nitrate ABC transporter (permease protein) (ntrB-like protein) [K15577]
- nrtC (BRADO2473): Nitrate transport protein; ABC transporter ATP-binding protein [K15578; EC 7.3.2.4]
- BRADO2773: putative nitrate ABC transporter (ATP-binding protein) (ntrC/D-like protein) [K15578; EC 7.3.2.4]
- BRADO0531: putative sulfonate ABC transporter, periplasmic binding protein (ssuA/ycbO-like) [K15553]
- BRADO1411: putative periplasmic substrate-binding subunit (ABC transporter) [K15553]
- ssuA (BRADO4272): putative sulfonate ABC transporter, periplasmic-binding protein [K15553]
- ssuA (BRADO4360): putative alkanesulfonate ABC transporter, substrate binding protein [K15553]
- BRADO4365: putative alkanesulfonate ABC transporter, substrate binding protein [K15553]
- Putative ABC transporter (BRADO4871): putative aliphatic sulphonates transporter [K15553]
- BRADO5547: Putative ABC transporter (substrate-binding protein) [K15553]
- Putative ABC transporter (BRADO5913): putative aliphatic sulfonates transporter [K15553]
- conserved hypothetical protein (BRADO6858): putative substrate-binding protein of an ABC transporter [K15553]
- BRADO6991: putative ABC transporter (substrate-binding protein) [K15553]
- BRADO0532: putative sulfonate ABC transporter, permease protein (ssuC/ycbM-like) [K15554]
- putative ABC transporter (BRADO1410): permease protein [K15554]
- ssuC (BRADO4270): putative sulfonate ABC transporter, permease protein [K15554]
- BRADO4364: putative alkanesulfonate ABC transporter, permease protein [K15554]
- BRADO5548: Putative ABC transporter (permease protein) [K15554]
- Putative ABC transporter (BRADO5911): putative aliphatic sulfonates transporter [K15554]
- BRADO6860: Putative permease of the binding-protein-dependent transport system family [K15554]
- BRADO6989: putative ABC transporter (permease protein) [K15554]
- BRADO0533: putative sulfonate ABC transporter, ATP binding protein (ssuB/tauB/ycbE-like) [K15555; EC 7.6.2.14]
- BRADO1409: putative ABC transporter (ATP binding subunit) [K15555; EC 7.6.2.14]
- ssuB (BRADO4271): putative sulfonate ABC transporter, ATP-binding protein [K15555; EC 7.6.2.14]
- ssuB (BRADO4363): alkanesulfonate ABC transporter, ATP binding protein [K15555; EC 7.6.2.14]
- BRADO5549: Putative ABC-transporter (ATP-binding protein) [K15555; EC 7.6.2.14]
- Putative ABC transporter (BRADO5910): Putative aliphatic sulfonates transporter [K15555; EC 7.6.2.14]
- BRADO6859: Putative ABC transporter, ATP-binding protein [K15555; EC 7.6.2.14]
- BRADO6990: putative ABC transporter (ATP-binding protein) [K15555; EC 7.6.2.14]
- modA (BRADO1767): molybdenum ABC transporter (substrate-binding protein) [K02020]
- BRADO5773: putative ABC transporter, periplasmic substrate-binding protein [K02020]
- BRADO6554: Putative prokaryotic extracellular metal-binding protein [K02020]
- modB (BRADO1766): Molybdenum ABC transporter (permease protein) [K02018]
- Hypothetical protein (BRADO1761): putative molybdenum ABC transporter (ATP-binding protein) (C-ter fragment) [K02017; EC 7.3.2.5]
- modC (BRADO1765): molybdenum ABC transporter (ATP-binding protein) [K02017; EC 7.3.2.5]
- potF (BRADO4681): putrescine ABC transporter, periplasmic binding protein [K11073]
- potI (BRADO1217): putrescine transport protein (ABC superfamily, membrane) [K11074]
- potH (BRADO1216): putrescine transport protein (ABC superfamily, membrane) [K11075]
- potG (BRADO1215): putrescine transport protein (ABC superfamily, atp_bind) [K11076; EC 7.6.2.16]
- BRADO5551: putative glycine betaine/carnitine/choline ABC transporter (permease and substrate binding protein) [K05845, K05846]
- BRADO5550: putative Glycine betaine/carnitine/choline ABC transporter (ATP-binding protein) [K05847; EC 7.6.2.9]
- BRADO4393: putative sugar ABC transporter (ATP-binding protein), with TOBE domain (C-terminal) [K10111; EC 7.5.2.-]
- putative ABC transporter (BRADO6617): putative carbohydrate transporter (maltose malK-like) [K10111; EC 7.5.2.-]
- BRADO3105: ABC transporter ATP-binding protein [K10112; EC 7.5.2.-]
- ugpC (BRADO3814): sn-glycerol 3-phosphate transport protein (ABC superfamily, atp_bind) [K10112; EC 7.5.2.-]
- BRADO4615: putative sugar ABC transporter, ATP-binding protein containing a substrate binding domain in C-terminal (SmoK-like) [K10112; EC 7.5.2.-]
- ugpC (BRADO4616): putative sugar ABC transporter, ATP-binding protein containing a substrate binding domain in C-terminal [K10112; EC 7.5.2.-]
- BRADO4796: putative sugar ABC transporter, ATP-binding protein [K10112; EC 7.5.2.-]
- BRADO4797: putative sugar ABC transporter, ATP-binding protein [K10112; EC 7.5.2.-]
- BRADO3561: putative ABC sugar transporter (substrate binding protein); putative exported protein [K10117]
- BRADO3562: putative ABC transporter (permease protein); putative membrane protein [K10118]
- BRADO3563: putative sugar ABC transporter (permease protein); putative exported protein [K10119]
- BRADO6620: putative ABC transporter, periplasmic binding protein [K10227]
- BRADO6619: putative ABC transporter, permease protein [K10228]
- putative ABC transporter (BRADO6618): putative carbohydrate (maltose) transporter [K10229]
- BRADO4396: putative sugar ABC transporter, periplasmic binding protein [K17241]
- BRADO4395: putative sugar ABC transporter, permease protein [K17242]
- BRADO4394: putative sugar ABC transporter, permease protein [K17243]
- chvE (BRADO1817): Multiple sugar-binding periplasmic receptor chvE precursor [K10546]
- BRADO1819: putative L-arabinose transport system permease protein araH [K10547]
- araG (BRADO1818): L-arabinose transport ATP-binding protein araG [K10548; EC 7.5.2.-]
- BRADO5084: Putative ABC transporter (periplasmic binding protein) [K02067]
- BRADO5302: Putative ABC transporter (substrate binding protein) [K02067]
- conserved hypothetical protein (BRADO6890): putative ABC transporter; putative signal peptide [K02067]
- BRADO5086: putative ABC transporter (permease protein) [K02066]
- BRADO5304: putative ABC transporter (permease protein) [K02066]
- BRADO5085: Putative ABC transporter (ATP-binding protein) [K02065]
- BRADO5303: Putative ABC transporter (ATP-binding protein) [K02065]
- BRADO1744: putative ABC transporter (substrate-binding protein) [K07335]
- BRADO4244: Putative ABC transporter (substrate-binding protein) [K07335]
- BRADO1746: Putative ABC transporter (permease protein) [K23535]
- BRADO4245: putative ABC transporter (permease protein) [K23535]
- BRADO1745: Putative ABC transporter (permease protein) [K23536]
- BRADO4246: Putative ABC transporter (permease protein) [K23536]
- BRADO1747: putative ABC transporter (ATP-binding protein) [K23537]
- BRADO4248: putative ABC transporter (ATP-binding protein) [K23537]
- ABC transporter (BRADO1392): periplasmic subunit, putative sugar-binding protein [K10439]
- BRADO1927: putative ribose periplasmic binding protein [K10439]
- BRADO2363: putative sugar (D-ribose) ABC transporter (periplasmic binding protein) [K10439]
- BRADO4163: Putative ABC transporter (substrate-binding protein); putative ribose transport system [K10439]
- putative sugar ABC transporter (BRADO4788): putative ribose ABC transporter [K10439]
- BRADO5634: Putative sugar (D-ribose) ABC transporter (periplasmic binding protein) [K10439]
- BRADO6758: putative sugar ABC transporter, substrate-binding protein [K10439]
- rbsC (BRADO1393): ABC transporter, Membrane component (putative high-affinity D-ribose transport protein) [K10440]
- BRADO1929: putative ribose ABC transporter, permease [K10440]
- BRADO1930: putative ribose ABC transporter, permease [K10440]
- rbsC (BRADO2362): high-affinity D-ribose transport protein (ABC superfamily, membrane) [K10440]
- BRADO4165: Putative ABC transporter (permease protein); putative ribose transport system [K10440]
- putative sugar ABC transporter (BRADO4790): putative ribose ABC transporter rbsC-like [K10440]
- putative sugar ABC transporter (BRADO4791): putative ribose ABC transporter rbsC-like [K10440]
- BRADO5632: Putative Sugar (D-ribose) ABC transporter (permease protein) [K10440]
- BRADO6757: putative sugar ABC transporter, permease protein [K10440]
- rbsA (BRADO1394): ABC transporter, ATP binding subunit (putative high-affinity D-ribose transport) [K10441; EC 7.5.2.7]
- BRADO1928: putative ribose transport ATP-binding protein (rbsA) [K10441; EC 7.5.2.7]
- BRADO4164: Putative ABC transporter (ATP-binding protein); putative ribose transport system [K10441; EC 7.5.2.7]
- putative sugar ABC transporter (BRADO4789): putative ribose ABC transporter rbsA-like [K10441; EC 7.5.2.7]
- BRADO5633: Putative Sugar (D-ribose) ABC transporter (ATP-binding protein) [K10441; EC 7.5.2.7]
- BRADO6756: putative sugar ABC transporter, ATP-binding protein [K10441; EC 7.5.2.7]
- ytfQ (BRADO1807): ABC transporter periplasmic-binding protein ytfQ precursor [K23508]
- ytfT (BRADO1809): sugar transport protein (ABC superfamily, membrane) [K23509]
- BRADO1810: putative sugar transport protein (ABC superfamily, membrane) [K23509]
- BRADO1808: Putative ABC transporter ATP-binding protein [K10820; EC 7.5.2.9]
- BRADO1914: Putative periplasmic binding ABC transporter protein; putative signal peptide [K17321]
- BRADO1911: putative ABC transporter permease protein [K17322]
- BRADO1912: putative sugar ABC transport system, permease component [K17323]
- BRADO1909: putative ATP-binding protein of sugar ABC transporter [K17324]
- BRADO1910: putative ATP-binding protein of sugar ABC transporter [K17325]
- BRADO0104: Putative sugar ABC transporter (substrate binding protein); putative glycerol 3-phosphate transport protein, ugpB-like protein [K05813]
- Putative ABC transporter (BRADO6830): putative sugar transporter [K05813]
- BRADO0105: Putative sugar ABC transporter (permease protein); putative glycerol 3-phosphate transport protein, ugpA-like protein [K05814]
- BRADO0106: Putative sugar ABC transporter (permease protein); putative glycerol 3-phosphate transport protein, ugpE-like protein [K05815]
- BRADO0107: Putative sugar ABC transporter (ATP binding protein); putative glycerol 3-phosphate transport protein, ugpC-like protein [K05816; EC 7.6.2.10]
- pstS (BRADO1674): high-affinity phosphate transport protein (ABC superfamily, peri_bind) [K02040]
- conserved hypothetical protein (BRADO3900): putative outer membrane protein with periplasmic-binding domain (ABC-type) [K02040]
- pstC (BRADO1675): high-affinity phosphate transport protein (ABC superfamily, membrane) [K02037]
- pstA (BRADO1676): high-affinity phosphate transport protein (ABC superfamily, membrane) [K02038]
- pstB (BRADO1677): high-affinity phosphate transport protein (ABC superfamily, atp_bind) [K02036; EC 7.3.2.1]
- BRADO5365: putative PhnD protein, phosphonate ABC transporter, putative exported protein [K02044]
- BRADO5363: putative PhnE protein, phosphonate ABC transporter, putative membrane protein [K02042]
- BRADO5364: putative PhnE protein, phosphonate ABC transporter, putative membrane protein [K02042]
- phnC (BRADO5366): Phosphonates import ATP-binding protein phnC (ABC superfamily, atp_bind) [K02041; EC 7.3.2.2]
- BRADO2752: Putative extracellular solute-binding protein; putative glutamate/aspartate periplasmic-binding protein [K10001]
- gltI (BRADO6148): glutamate/aspartate ABC transporter (substrate binding protein) [K10001]
- gltK (BRADO6146): glutamate/aspartate ABC transporter (permease protein) [K10002]
- gltJ (BRADO6147): glutamate/aspartate ABC transporter (permease protein) [K10003]
- gltL (BRADO6145): glutamate/aspartate ABC transporter (ATP-binding protein) [K10004; EC 7.4.2.1]
- BRADO3913: putative amino-acid ABC transporter, substrate-binding protein [K09969]
- aapJ (BRADO6838): General L-amino acid-binding periplasmic protein [K09969]
- BRADO3912: putative amino acid transport protein, permease protein [K09970]
- BRADO3911: putative amino acid ABC transport, permease protein [K09971]
- BRADO3910: putative amino acid transport protein, ATP-binding protein [K09972; EC 7.4.2.1]
- BRADO0500: putative branched-chain amino-acid ABC transporter, periplasmic binding protein [K01999]
- BRADO0527: putative branched-chain amino acid ABC transporter, periplasmic binding protein [K01999]
- BRADO0528: putative branched-chain amino acid ABC transporter, periplasmic binding protein [K01999]
- BRADO0645: putative ABC transporter (substrate binding protein) [K01999]
- Putative ABC transporter (BRADO0967): putative branched-chain amino acid transport protein [K01999]
- BRADO0974: Putative ABC-type branched-chain amino acid transporter, periplasmic binding protein [K01999]
- BRADO0975: Putative ABC-type branched-chain amino acid transporter, periplasmic binding protein [K01999]
- BRADO2119: putative branched-chain amino acid ABC transporter, periplasmic substrate-binding protein [K01999]
- BRADO2139: ABC transporter periplasmic substrate binding protein [K01999]
- BRADO2266: putative ABC transporter substrate-binding protein [K01999]
- BRADO2325: putative ABC transporter substrate binding protein [K01999]
- BRADO2344: Putative branched-chain amino acid ABC transporter (substrate-binding protein) [K01999]
- BRADO2539: putative branched-chain amino acid ABC transporter (substrate-binding protein) [K01999]
- BRADO2659: putative amidase expression-regulating protein [K01999]
- livK (BRADO2848): high-affinity branched-chain amino acid ABC transporter (substrate-binding protein) [K01999]
- BRADO3045: putative branched-chain amino acid ABC transporter, substrate-binding protein [K01999]
- BRADO3270: putative ABC transporter, substrate binding protein [K01999]
- hypothetical protein (BRADO3409): putative branched-chain amino acid ABC transporter, substrate-binding protein. [K01999]
- conserved hypothetical protein (BRADO3732): putative signal peptide; putative ABC transporter substrate-binding protein [K01999]
- BRADO3840: putative branched-chain amino acid ABC transporter (substrate-binding protein) [K01999]
- BRADO4583: putative branched-chain amino acid ABC transporter, periplasmic-binding protein [K01999]
- BRADO4787: putative ABC transport system, periplasmic substrate-binding protein [K01999]
- BRADO4809: putative branched-chain amino acid ABC transporter, periplasmic binding protein [K01999]
- conserved hypothetical protein (BRADO5254): putative exported protein; putative ABC-type branched-chain amino acid transport systems [K01999]
- conserved hypothetical protein (BRADO5267): putative exported protein; putative ABC-type branched-chain amino acid transport systems (periplasmic component) [K01999]
- BRADO5379: putative ABC/TRAP transporter component (periplasmic binding protein-like I) [K01999]
- BRADO5513: Putative Leucine-, isoleucine-, valine-, threonine-, and alanine-binding protein (LIVAT-BP) (Leu/Ile/Val/Thr/Ala-binding protein) [K01999]
- BRADO5597: Putative branched-chain amino acid ABC transporter (substrate-binding protein) [K01999]
- BRADO5702: putative ABC branched-chain amino transporter, periplasmic binding protein [K01999]
- BRADO5759: putative amino-acid ABC transporter, periplasmic substrate-binding protein [K01999]
- BRADO5841: putative branched-chain amino acid ABC transporter, substrate-binding protein [K01999]
- BRADO5851: putative branched-chain amino acid ABC transporter, substrate-binding protein [K01999]
- BRADO5876: Putative aliphatic amidase expression-regulating protein (amiC) [K01999]
- conserved hypothetical protein (BRADO5945): putative extracellular ligand-binding receptor [K01999]
- BRADO6047: Putative ABC transporter (substrate binding protein) [K01999]
- BRADO6234: Putative ABC transporter (substrate-binding protein); putative branched-chain amino acid transporter [K01999]
- BRADO6574: putative ABC-type branched-chain amino acid transport system, periplasmic component [K01999]
- conserved hypothetical protein (BRADO6806): putative branched-chain amino acid ABC transporter, substrate-binding protein [K01999]
- conserved hypothetical protein (BRADO6808): putative branched-chain amino acid ABC transporter, substrate-binding protein [K01999]
- putative ABC transporter (BRADO6868): possible branched chain amino acid binding protein [K01999]
- Putative ABC transporter (BRADO6883): putative branched-chain amino acid transporter [K01999]
- BRADO0497: putative branched-chain amino acid ABC transporter, permease protein [K01997]
- ABC transporter (BRADO0971): putative branched-chain amino acid transport protein [K01997]
- BRADO0977: Putative high-affinity branched-chain amino acid transport system permease protein livH (ABC superfamily, membrane) [K01997]
- BRADO2120: putative high-affinity branched-chain amino acid transport system permease protein livM [K01997, K01998]
- BRADO2269: putative ABC transporter permease protein [K01997]
- BRADO2540: putative ABC transporter permiase component [K01997]
- livH (BRADO2852): high-affinity branched-chain amino acid ABC transporter (permease protein) [K01997]
- BRADO3407: putative branched-chain amino acid ABC transporter, permease protein [K01997]
- putative ABC transporter (BRADO3733): putative branched-chain amino acid transport permease [K01997]
- BRADO3839: Putative Branched-chain amino acid ABC transporter (permease protein); livH-like protein [K01997]
- BRADO4582: putative branched-chain amino acid ABC transporter, permease protein [K01997]
- BRADO4785: putative ABC transporter, permease protein [K01997]
- BRADO5253: putative high-affinity branched-chain amino acid transport system permease protein [K01997]
- BRADO5265: putative High-affinity branched-chain amino acid transport system permease protein [K01997]
- BRADO5512: Putative Branched-chain amino acid ABC transporter (permease protein); livH-like protein [K01997]
- BRADO5596: Putative branched-chain amino acid ABC transporter (permease protein) [K01997]
- BRADO5853: putative branched-chain amino acid ABC transporter (permease protein) [K01997]
- BRADO6805: putative branched-chain amino acid ABC transporter, permease protein [K01997]
- BRADO0496: putative branched-chain amino acid ABC transporter, permease protein [K01998]
- ABC tranpsorter (BRADO0970): putative branched-chain amino acid transport protein [K01995, K01998]
- BRADO0976: Putative high-affinity branched-chain amino acid transport system permease protein livM (ABC superfamily, membrane) [K01998]
- BRADO2270: putative ABC transporter permease protein [K01998]
- BRADO2541: putative ABC transporter permiase component [K01998]
- livM (BRADO2851): high-affinity branched-chain amino acid ABC transporter (permease protein) [K01998]
- BRADO3408: putative branched-chain amino acid ABC transporter, permease protein [K01998]
- conserved hypothetical protein (BRADO3734): putative membrane protein; possible ABC transporter [K01998]
- BRADO3838: putative branched-chain amino acid ABC transporter, permease protein [K01998]
- BRADO4581: putative branched-chain amino acid ABC transporter, permease protein [K01998]
- BRADO4784: putative ABC transporter, permease protein [K01998]
- conserved hypothetical protein (BRADO5252): putative membrane protein; putative branched-chain amino acid ABC transport system permease protein [K01998]
- BRADO5266: putative high-affinity branched-chain amino acid transport system permease protein [K01998]
- BRADO5511: putative branched-chain amino acid ABC transporter (permease protein); livM-like protein [K01998]
- BRADO5595: Putative branched-chain amino acid ABC transporter (permease protein) [K01998]
- BRADO5852: putative branched-chain amino acid ABC transporter, permease protein [K01998]
- BRADO6804: putative branched-chain amino acid ABC transporter, permease protein [K01998]
- BRADO0499: putative branched-chain amino acid ABC transporter, ATP-binding protein [K01995]
- livG (BRADO0979): High-affinity branched-chain amino acid transport protein (ABC superfamily, ATP-binding) [K01995]
- livG (BRADO2121): high-affinity branched-chain amino acid transport protein (ABC superfamily, atp_bind) [K01995]
- BRADO2267: putative branched-chain amino acid transport ATP-binding protein [K01995]
- BRADO2542: ABC transporter ATP-binding protein [K01995]
- livG (BRADO2850): high-affinity branched-chain amino acid ABC transporter (ATP-binding protein) [K01995]
- BRADO3406: putative branched-chain amino acid ABC transporter, ATP-binding protein [K01995]
- BRADO3730: putative branched-chain amino acid transport system ATP-binding protein [K01995]
- BRADO4580: putative branched-chain amino acid ABC transporter, ATP-binding protein [K01995]
- BRADO4783: putative ABC transporter, ATP-binding protein [K01995]
- BRADO5251: Putative branched-chain amino acid ABC transporter, ATP-binding protein [K01995]
- BRADO5263: putative high-affinity branched-chain amino acid ABC transporter, ATP-binding protein [K01995]
- livG (BRADO5510): Putative branched-chain amino acid transport protein (ATP binding protein); livG-like protein [K01995]
- BRADO5594: putative branched-chain amino acid ABC transporter (ATP-binding protein) [K01995]
- braF (BRADO5854): Putative branched-chain amino acid ABC transporter, ATP-binding protein [K01995]
- BRADO6803: Putative branched-chain amino acid ABC transporter, ATP-binding protein [K01995]
- BRADO0498: putative branched-chain amino acid ABC transporter, ATP-binding protein [K01996]
- livF (BRADO0969): ABC transporter, ATP-binding protein; putative branched-chain amino acid transport protein [K01996]
- livF (BRADO0978): high-affinity branched-chain amino acid transport protein (ABC superfamily, ATP-binding) [K01996]
- livF (BRADO2122): putative high-affinity branched-chain amino acid transport ATP-binding proteinputative [K01996]
- livF (BRADO2268): high-affinity branched-chain amino acid transport protein (ABC superfamily, atp_bind) [K01996]
- BRADO2543: high-affinity branched-chain amino acid transport protein (ABC transporter ATP-binding protein) [K01996]
- livF (BRADO2849): high-affinity branched-chain amino acid ABC transporter (ATP-binding protein) [K01996]
- BRADO3410: putative high-affinity branched-chain amino acid transport protein (ABC superfamily, ATP-binding protein) [K01996]
- BRADO3731: putative branched-chain amino acid transport system ATP-binding protein [K01996]
- BRADO4579: putative branched-chain amino acid ABC transporter, ATP-binding protein (livF-like) [K01996]
- BRADO5250: putative branched-chain amino acid ABC transporter, ATP-binding protein [K01996]
- BRADO5268: High-affinity branched-chain amino acid transport protein (ABC superfamily, ATP-binding protein) [K01996]
- BRADO5509: Putative Branched-chain amino acid ABC transporter (ATP binding protein); livF-like protein [K01996]
- BRADO5593: Putative branched-chain amino acid ABC transporter (ATP-binding protein) [K01996]
- BRADO5850: putative branched-chain amino acid ABC transporter, ATP binding protein [K01996]
- BRADO6802: Putative branched-chain amino acid ABC transporter, ATP-binding protein [K01996]
- BRADO4278: putative D-methionine ABC transporter, perisplasmic binding lipoprotein (metQ-like) [K02073]
- metQ (BRADO4285): D-methionine ABC transporter protein, periplasmic binding protein [K02073]
- metI (BRADO4287): D-and L-methionine ABC transporter, permease protein [K02072]
- metN (BRADO4288): D-and L-methionine ABC transporter, ATP binding protein [K02071]
- BRADO0599: Putative ABC transporter, substrate binding protein [K11959]
- BRADO1031: Putative branched-chain amino acid ABC transporter (substrate-binding protein) [K11959]
- BRADO1863: Putative urea short-chain amide or branched-chain amino acid uptake ABC transporter periplasmic solute-binding protein precursor [K11959]
- conserved hypothetical protein (BRADO2655): putative signal peptide [K11959]
- BRADO4076: Putative branched chain amino-acid ABC transporter (substrate binding protein); putative Leu/Ile/Val/Thr-binding protein [K11959]
- BRADO4077: putative ABC-type branched-chain amino acid transporter (substrate binding protein) [K11959]
- BRADO4858: Putative aliphatic amidase expression-regulating protein, amiC [K11959]
- BRADO5874: Putative aliphatic amidase expression-regulating protein (amiC) [K11959]
- BRADO6897: Putative branched-chain amino acid ABC transporter, substrate-binding protein [K11959]
- BRADO1032: Putative Branched-chain amino acid ABC transporter (permease protein) [K11960]
- conserved hypothetical protein (BRADO2654): putative membrane protein [K11960]
- BRADO4075: Putative Branched-chain amino acid ABC transporter (permease protein) [K11960]
- BRADO4857: Putative branched-chain amino acid ABC transporter (permease protein) [K11960]
- BRADO5873: Putative branched-chain amino acid ABC transporter, permease protein [K11960]
- BRADO6896: Putative branched-chain amino acid ABC transporter, permease protein [K11960]
- BRADO1033: Putative branched-chain amino acid ABC transporter (permease protein) [K11961]
- BRADO2653: putative Branched-chain amino acid ABC tranpsorter, ATP binding protein [K11961, K11962]
- BRADO4074: Putative Branched-chain amino acid ABC transporter (permease protein) [K11961]
- BRADO4856: Putative branched-chain amino acid ABC transporter (permease protein) [K11961]
- BRADO5872: Putative branched-chain amino acid ABC transporter, permease protein [K11961]
- BRADO6895: Putative branched-chain amino acid ABC transporter, permease protein [K11961]
- BRADO1034: putative branched-chain amino acid ABC transporter (ATP-binding protein) [K11962]
- BRADO4073: putative branched-chain amino acid ABC transporter (ATP-binding protein) [K11962]
- BRADO4855: Putative branched-chain amino acid ABC transporter (ATP-binding protein) [K11962]
- BRADO5871: Putative branched-chain amino acid ABC transporter, ATP-binding protein [K11962]
- BRADO6894: Putative branched-chain amino acid ABC transporter, ATP-binding protein [K11962]
- BRADO1035: putative branched-chain amino acid ABC transporter (ATP-binding protein) [K11963]
- BRADO2652: Putative ATP-binding component of ABC transporter [K11963]
- BRADO4072: putative branched-chain amino acid ABC transporter (ATP-binding protein) [K11963]
- BRADO4854: putative branched-chain amino acid ABC transporter (ATP-binding protein) [K11963]
- BRADO5870: putative branched-chain amino acid ABC transporter, ATP-binding protein [K11963]
- BRADO6893: Putative branched-chain amino acid ABC transporter, ATP-binding prtein [K11963]
- BRADO0894: Putative dipeptide ABC transporter (substrate-binding protein) [K12368]
- dppA (BRADO1743): Periplasmic dipeptide transport protein precursor (Dipeptide-binding protein) (DBP) (ABC transporter) [K12368]
- BRADO0893: Putative dipeptide ABC transporter (permease protein) [K12369]
- dppB (BRADO1742): Dipeptide transport system permease protein dppB (ABC transporter) [K12369]
- BRADO0892: Putative dipeptide ABC transporter (permease protein) [K12370]
- dppC (BRADO1741): Dipeptide transport system permease protein dppC (ABC transporter) [K12370]
- BRADO0891: Putative dipeptide ABC Transporter (ATP-Binding protein) [K12371]
- dppD (BRADO1740): Dipeptide transport ATP-binding protein dppD (ABC transporter) [K12371]
- BRADO0890: Putative dipeptide ABC transporter (ATP-binding protein) [K12372]
- dppE (BRADO1739): dipeptide transport protein (ABC superfamily, atp_bind) [K12372]
- BRADO1002: putative oligopeptide transport protein (ABC superfamily, peri_bind) [K13893]
- BRADO1003: putative oligopeptide transport protein (ABC superfamily, peri_bind) [K13893]
- BRADO1004: putative oligopeptide transport protein (ABC superfamily, membrane) [K13894]
- BRADO1005: putative oligopeptide transport protein (ABC superfamily, membrane) [K13895]
- BRADO1006: putative oligopeptide transport protein (ABC superfamily, atp_bind) [K13896]
- BRADO5180: putative O-antigene/LPS export system permease protein [K09690]
- BRADO5181: putative O-antigen/LPS export system ATP-binding protein [K09691; EC 7.5.2.14]
- lolC (BRADO4153): Lipoprotein releasing system, transmembrane protein, LolC/E family [K09808]
- Putative ABC transporter (BRADO5937): putative lipoprotein-releasing system transmembrane protein lolC [K09808]
- lolD (BRADO4152): Lipoprotein-releasing system ATP-binding protein lolD [K09810; EC 7.6.2.-]
- lolD (BRADO5936): lipoprotein-releasing system (ABC transporter), ATP-binding protein lolD [K09810; EC 7.6.2.-]
- ccmD (BRADO0389): heme exporter protein D (Cytochrome c biogenesis protein) [K02196]
- ccmC (BRADO0390): heme ABC transporter (heme exporter protein C), permease protein (cytochrome c biogenesis) [K02195]
- ccmB (BRADO0391): heme ABC transporter (heme exporter protein B), permease protein (cytochrome c biogenesis) [K02194]
- ccmA (BRADO0392): heme ABC transporter (heme exporter protein A), ATP-binding protein (cytochrome c-type biogenesis) [K02193; EC 7.6.2.5]
- BRADO3327: putative permease [K07091]
- BRADO3326: putative permease [K11720]
- BRADO0114: putative ABC transporter (ATP-binding protein) [K06861; EC 7.5.2.5]
- ftsX (BRADO6469): Cell division ABC transporter (membrane component) [K09811]
- ftsE (BRADO6470): Cell division ABC transpoter (ATP-binding protein) [K09812]
- BRADO5208: Putative ABC transporter (permease and ATP-binding protein) [K11085; EC 7.5.2.6]
- BRADO2764: Toxin secretion ABC transporter (ATP-binding and membrane protein); hlyB-like protein [K11004]
- BRADO6201: Toxin secretion ABC transporter (ATP-binding and membrane protein); hlyB-like protein [K11004]
- BRADO6926: Toxin secretion ABC transporter (ATP-binding and membrane protein); hlyB-like protein [K11004]
- BRADO7036: Putative Toxin secretion ABC transporter (ATP-binding and membrane protein); hlyB-like protein [K11004]
- BRADO4693: putative ABC multidrug transporter, fused ATPase and permease domains [K24821]
- putative ABC transporter family (BRADO0911): putative protease secretion (ATP-binding protein) [K12536]
- BRADO3376: putative secretion ATP-binding protein (ABC-type transporter family); putative toxin/protease secretion system [K12536]
- BRADO3966: putative secretion ATP-binding protein (ABC-type transporter family); putative toxin/protease secretion system [K12536]
- macB (BRADO5686): putative macrolide ABC transporter, fusion of ATP-binding (N-terminal) and membrane (C-terminal) domains [K05685; EC 7.6.2.-]
- BRADO0237: putative ABC transporter (fused ATP-binding and permease components) [K02471]
- BRADO1574: putative ABC transporter-like [K02471]
- BRADO6119: putative ABC transporter (fused ATP-binding and permease components) [K02471]

[Compounds on the reference map, across all species]
Orthophosphate; L-Glutamate; D-Glucose; Heme; Manganese; Glycine; Zinc cation; L-Alanine; L-Lysine; L-Aspartate; Glutathione; Sulfate; L-Arginine; L-Glutamine; L-Serine; Copper; L-Ornithine; L-Phenylalanine; Urea; Nitrite; Sucrose; sn-Glycerol 3-phosphate; D-Fructose; Oligopeptide; Dipeptide; Choline; Glycerol; Biotin; D-Ribose; L-Leucine; Putrescine; L-Histidine; myo-Inositol; N-Acetyl-D-glucosamine; L-Proline; L-Amino acid; D-Mannose; Cobalt ion; D-Xylose; L-Valine; Cellobiose; L-Threonine; Maltose; Adenosine; Lactose; Nitrate; Taurine; Riboflavin; L-Arabinose; HCO3-; Nickel; Inosine; Uridine; Spermidine; Thiosulfate; Deoxyguanosine; D-Galacturonate; Lipopolysaccharide; Thiamine; Xylitol; Guanosine; Mannitol; L-Isoleucine; 5-Aminolevulinate; Pectate; Cytidine; Carnitine; L-Cystine; Raffinose; Erythritol; Deoxyuridine; Deoxyadenosine; Betaine; D-Sorbitol; D-Methionine; Phospholipid; Deoxycytidine; Choline sulfate; Cyclomaltodextrin; alpha,alpha-Trehalose; Orthophosphoric monoester; Hydroxyproline; Inositol 1-phosphate; 4-Trimethylammoniobutanoate; 4-Amino-5-hydroxymethyl-2-methylpyrimidine; Sodium cation; Cyanate; D-Allose; Phthalate; Xylobiose; Bacitracin; Chitobiose; Nopaline; D-Rhamnose; Xanthosine; Lipoprotein; Maltotriose; Maltodextrin; Oleandomycin; Isomaltotriose; Digalacturonate; 2-Aminoethylphosphonate; Galactose oligosaccharide; Methyl beta-D-galactoside; (E)-4-(Trimethylammonio)but-2-enoate; Octopine; Ciprofloxacin; Melibiose; Deoxyinosine; Vitamin B12; Fe(III)hydroxamate; Fe(III)dicitrate; Fe-enterobactin; Molybdate; Norfloxacin; Capsular polysaccharide; Lipo-oligosaccharide; Teichoic acid; Hemine; Sparfloxacin; Moxifloxacin; Polymyxin B; Colistin sulfate; Fe2+; Fe3+; Alkanesulfonate; Coelichelin; AI-2; Mannopine; Nickel(2+); N-Formyl-4-amino-5-aminomethyl-2-methylpyrimidine; alpha-1,5-L-Arabinobiose; alpha-1,5-L-Arabinotriose; alpha-1,5-L-Arabinotetraose; Aldotetraouronic acid; Tungstate; D-Galactofuranose; S-Methyl-L-cysteine; Maltotetraose
